Organism: Homo sapiens
Category: Metabolite Pathway / Metabolic

## Description
A triglyceride (TG, triacylglycerol, TAG, or triacylglyceride) is an ester derived from glycerol and three fatty acids. Triglycerides are the main constituents of body fat in humans and other animals, as well as vegetable fat. They are also present in the blood to enable the bidirectional transference of adipose fat and blood glucose from the liver, and are a major component of human skin oils. (Wikipedia) De novo biosynthesis of triglycerides is also known as the phosphatidic acid pathway, and it is mainly associated with the liver and adipose tissue. All membrane-localized enzymes are coloured dark green in the image. First, dihydroxyacetone phosphate (or glycerone phosphate) from glycolysis is used by the cytosolic enzyme glycerol-3-phosphate dehydrogenase [NAD(+)] to synthesize sn-glycerol 3-phosphate. Second, the mitochondrial outer membrane enzyme glycerol-3-phosphate acyltransferase esterifies an acyl-group to the sn-1 position of sn-glycerol 3-phosphate to form 1-acyl-sn-glycerol 3-phosphate (lysophosphatidic acid or LPA). The next three steps are localized to the endoplasmic reticulum membrane. The enzyme 1-acyl-sn-glycerol-3-phosphate acyltransferase converts LPA into phosphatidic acid (1,2-diacyl-sn-glycerol 3-phosphate) by esterifying an acyl-group to the sn-2 position of the glycerol backbone. Next, magnesium-dependent phosphatidate phosphatase catalyzes the conversion of phosphatidic acid into diacylglycerol. Last, the enzyme diacylglycerol O-acyltransferase synthesizes triacylglycerol from diacylglycerol and a fatty acyl-CoA.

## Proteins
Glycerol-3-phosphate acyltransferase 1, mitochondrial (GPAM, Q9HCL2); Glycerol-3-phosphate dehydrogenase [NAD(+)], cytoplasmic (GPD1, P21695); 1-acyl-sn-glycerol-3-phosphate acyltransferase alpha (AGPAT1, Q99943); Diacylglycerol O-acyltransferase 1 (DGAT1, O75907); Phosphatidate phosphatase LPIN1 (LPIN1, Q14693)

## Metabolites
Coenzyme A; DG(16:1(9Z)/18:4(6Z,9Z,12Z,15Z)/0:0); Dihydroxyacetone phosphate; Glycerol 3-phosphate; Hydrogen Ion; LPA(16:1(9Z)/0:0); NAD; NADH; PA(16:1(9Z)/18:4(6Z,9Z,12Z,15Z)); Palmitoleyl-CoA; Phosphate; Stearidonoyl-CoA; TG(16:1(9Z)/18:4(6Z,9Z,12Z,15Z)/18:3(6Z,9Z,12Z)); Water; gamma-Linolenoyl-CoA

## Steps
1. NADH + Dihydroxyacetone phosphate + Hydrogen Ion => NAD + Glycerol 3-phosphate; catalyst: Glycerol-3-phosphate dehydrogenase [NAD(+)], cytoplasmic (GPD1)
2. Palmitoleyl-CoA + Glycerol 3-phosphate => Coenzyme A + LPA(16:1(9Z)/0:0); catalyst: Glycerol-3-phosphate acyltransferase 1, mitochondrial (GPAM)
3. LPA(16:1(9Z)/0:0) + Stearidonoyl-CoA => Coenzyme A + PA(16:1(9Z)/18:4(6Z,9Z,12Z,15Z)); catalyst: 1-acyl-sn-glycerol-3-phosphate acyltransferase alpha (AGPAT1)
4. PA(16:1(9Z)/18:4(6Z,9Z,12Z,15Z)) + Water => DG(16:1(9Z)/18:4(6Z,9Z,12Z,15Z)/0:0) + Phosphate; catalyst: Phosphatidate phosphatase LPIN1 (LPIN1)
5. DG(16:1(9Z)/18:4(6Z,9Z,12Z,15Z)/0:0) + gamma-Linolenoyl-CoA => Coenzyme A + TG(16:1(9Z)/18:4(6Z,9Z,12Z,15Z)/18:3(6Z,9Z,12Z)); catalyst: Diacylglycerol O-acyltransferase 1 (DGAT1)

## Linked pathways
Glycolysis via Dihydroxyacetone phosphate

## References
PMID 18238778, PMID 21873652, PMID 16214399, PMID 8944226, PMID 24549054, PMID 7772607, PMID 14702039, PMID 17974005

Pathway: De Novo Triacylglycerol Biosynthesis TG(16:1(9Z)/18:4(6Z,9Z,12Z,15Z)/18:3(6Z,9Z,12Z)) (SMP0021578, PW022453)